HOT1A3_BlastKOALA_KEGG_gapfill_model_SEED_model (wosnat/HOT1A3-model): Pentose phosphate pathway
Organism: an organism or community that the file does not name
19 reactions and 15 genes.
The model file names no subsystems; reactions are grouped by the subsystem or pathway that their identifiers have in BiGG, VMH, KEGG or MetaCyc, so a group may be only a fragment of its pathway.

1. ATP:2-dehydro-3-deoxy-D-gluconate 6-phosphotransferase, EC 2.7.1.178, 2.7.1.45
   ATP + 2-keto-3-deoxygluconate -> ADP + H+ + 2-Keto-3-deoxy-6-phosphogluconate  (cytosol_0)
   Genes: ACZ81_RS11895

2. 2 dehydro 3 deoxy D gluconate 6 phosphate D glyceraldehyde 3 phosphate lyase, EC 4.1.2.-, 4.1.2.14
   2-Keto-3-deoxy-6-phosphogluconate -> Pyruvate + Glyceraldehyde3-phosphate  (cytosol_0)
   Genes: ACZ81_RS11890 or ACZ81_RS11735

3. sedoheptulose 7 phosphate D glyceraldehyde 3 phosphate glyceronetransferase, EC 2.2.1.2
   Glyceraldehyde3-phosphate + Sedoheptulose7-phosphate <-> D-fructose-6-phosphate + D-Erythrose4-phosphate  (cytosol_0)
   Genes: ACZ81_RS15040

4. TRANSALDOL-RXN, EC 2.2.1.2
   Glyceraldehyde3-phosphate + Sedoheptulose7-phosphate <-> D-Erythrose4-phosphate + 6-O-phosphonato-beta-D-fructofuranose  (cytosol_0)
   Genes: ACZ81_RS15040

5. Sedoheptulose 7 phosphate D glyceraldehyde 3 phosphate glycolaldehyde transferase, EC 2.2.1.1
   Glyceraldehyde3-phosphate + Sedoheptulose7-phosphate <-> ribose-5-phosphate + D-Xylulose5-phosphate  (cytosol_0)
   Genes: ACZ81_RS03935

6. D ribose 5 phosphate aldose ketose isomerase, EC 5.3.1.6
   ribose-5-phosphate <-> D-Ribulose5-phosphate  (cytosol_0)
   Genes: ACZ81_RS14590

7. D-Ribulose-5-phosphate 3-epimerase, EC 5.1.3.1
   D-Ribulose5-phosphate <-> D-Xylulose5-phosphate  (cytosol_0)
   Genes: ACZ81_RS01925

8. D-ribose-5-phosphate aldose-ketose-isomerase, EC 5.3.1.6
   alpha-D-Ribose 5-phosphate <-> D-Ribulose5-phosphate  (cytosol_0)
   Genes: ACZ81_RS14590

9. ATP D ribose 5 phosphate diphosphotransferase, EC 2.7.6.1
   ATP + ribose-5-phosphate <-> AMP + H+ + PRPP  (cytosol_0)
   Genes: ACZ81_RS07305

10. D-Ribose 1,5-phosphomutase, EC 5.4.2.2, 5.4.2.7
   ribose-5-phosphate -> Ribose 1-phosphate  (cytosol_0)
   Genes: ACZ81_RS07420

11. ATP:D-Gluconate 6-phosphotransferase, EC 2.7.1.12
   ATP + GLCN -> ADP + H+ + 6-Phospho-D-gluconate  (cytosol_0)
   Genes: ACZ81_RS16640

12. 6 Phospho D gluconate hydro lyase2 dehydro 3 deoxy 6 phospho D gluconate forming, EC 4.2.1.12
   6-Phospho-D-gluconate -> H2O + 2-Keto-3-deoxy-6-phosphogluconate  (cytosol_0)
   Genes: ACZ81_RS11745

13. 6-Phospho-D-gluconate:NADP+ 2-oxidoreductase (decarboxylating), EC 1.1.1.351, 1.1.1.44
   NADP + 6-Phospho-D-gluconate -> NADPH + CO2 + D-Ribulose5-phosphate  (cytosol_0)
   Genes: ACZ81_RS11705

14. 6-Phospho-D-gluconate hydro-lyase(2-dehydro-3-deoxy-6-phospho-D-gluconate-forming), EC 4.2.1.12
   6-Phospho-D-gluconate -> H2O + 2-Dehydro-3-deoxy-D-galactonate 6-phosphate  (cytosol_0)
   Genes: ACZ81_RS11745

15. beta-D-Glucose-6-phosphate:NADP+ 1-oxoreductase, EC 1.1.1.49
   NADP + beta-D-Glucose 6-phosphate -> NADPH + H+ + 6-phospho-D-glucono-1-5-lactone  (cytosol_0)
   Genes: ACZ81_RS11755

16. 6-Phospho-D-glucono-1,5-lactone lactonohydrolase, EC 3.1.1.31
   H2O + 6-phospho-D-glucono-1-5-lactone -> H+ + 6-Phospho-D-gluconate  (cytosol_0)
   Genes: ACZ81_RS11750

17. ATP:D-ribose 5-phosphotransferase, EC 2.7.1.15
   ATP + D-Ribose -> ADP + H+ + ribose-5-phosphate  (cytosol_0)
   Genes: ACZ81_RS14565

18. Deoxyribokinase, EC 2.7.1.15
   ADP + H+ + deoxyribose-5-phosphate <-> ATP + Thyminose  (cytosol_0)
   Genes: ACZ81_RS14565

19. ATP:D-ribose-5-phosphate diphosphotransferase, EC 2.7.6.1
   ATP + alpha-D-Ribose 5-phosphate -> AMP + H+ + PRPP  (cytosol_0)
   Genes: ACZ81_RS07305

Genes: ACZ81_RS11890, ACZ81_RS11735, ACZ81_RS14590, ACZ81_RS11745, ACZ81_RS11895, ACZ81_RS01925, ACZ81_RS11750, ACZ81_RS15040, ACZ81_RS07305, ACZ81_RS11705, ACZ81_RS03935, ACZ81_RS16640, ACZ81_RS11755, ACZ81_RS14565, ACZ81_RS07420